Cardiolipin Biosynthesis CL(11:0/14:0/i-16:0/22:0) (PW260413)

Organism: Mus musculus
Category: Metabolic
Propagated by homology from PW185913

Summary:
Cardiolipin (CL) is an important component of the inner mitochondrial membrane where it constitutes about 20% of the total lipid composition. It is essential for the optimal function of numerous enzymes that are involved in mitochondrial energy metabolism (Wikipedia). Cardiolipin biosynthesis occurs mainly in the mitochondria, but there also exists an alternative synthesis route for CDP-diacylglycerol that takes place in the endoplasmic reticulum. This second route may supplement this pathway. All membrane-localized enzymes are coloured dark green in the image. First, dihydroxyacetone phosphate (or glycerone phosphate) from glycolysis is used by the cytosolic enzyme glycerol-3-phosphate dehydrogenase [NAD(+)] to synthesize sn-glycerol 3-phosphate. Second, the mitochondrial outer membrane enzyme glycerol-3-phosphate acyltransferase esterifies an acyl-group to the sn-1 position of sn-glycerol 3-phosphate to form 1-acyl-sn-glycerol 3-phosphate (lysophosphatidic acid or LPA). Third, the enzyme 1-acyl-sn-glycerol-3-phosphate acyltransferase converts LPA into phosphatidic acid (PA or 1,2-diacyl-sn-glycerol 3-phosphate) by esterifying an acyl-group to the sn-2 position of the glycerol backbone. PA is then transferred to the inner mitochondrial membrane to continue cardiolipin synthesis. Fourth, magnesium-dependent phosphatidate cytidylyltransferase catalyzes the conversion of PA into CDP-diacylglycerol. Fifth, CDP-diacylglycerol--glycerol-3-phosphate 3-phosphatidyltransferase synthesizes phosphatidylglycerophosphate (PGP). Sixth, phosphatidylglycerophosphatase and protein-tyrosine phosphatase dephosphorylates PGP to form phosphatidylglycerol (PG). Last, cardiolipin synthase catalyzes the synthesis of cardiolipin by transferring a phosphatidyl group from a second CDP-diacylglycerol to PG. It requires a divalent metal cation cofactor.